The Consensus Genome-Scale Metabolic Model of Yeast (hongzhonglu/digital_cell_course): Amino sugar and nucleotide sugar metabolism
Organism: Saccharomyces cerevisiae S288C
8 reactions and 9 genes.

reaction | equation | compartment | EC | gene rule | PMID
phosphoglucosamine mutase | alpha-D-glucosamine 1-phosphate ⇌ alpha-D-glucosamine 6-phosphate | cytoplasm | 5.4.2.3 | PCM1 | 8174553
glucosamine-6-phosphate deaminase | alpha-D-glucosamine 6-phosphate + H2O → ammonium + D-fructose 6-phosphate | cytoplasm | - | - | 369615
N-acetylglucosamine-6-phosphate synthase | acetyl-CoA + alpha-D-glucosamine 6-phosphate → CoA + H+ + N-acetyl-D-glucosamine 6-phosphate | cytoplasm | 2.3.1.4 | GNA1 | 9867860
phosphoacetylglucosamine mutase | N-acetyl-D-glucosamine 6-phosphate ⇌ N-acetyl-alpha-D-glucosamine 1-phosphate | cytoplasm | 5.4.2.3 | PCM1 | 8174553
UDP-N-acetylglucosamine diphosphorylase | H+ + N-acetyl-alpha-D-glucosamine 1-phosphate + UTP ⇌ diphosphate + UDP-N-acetyl-alpha-D-glucosamine | cytoplasm | 2.7.7.23 | QRI1 | 16408321
chitin synthase | UDP-N-acetyl-alpha-D-glucosamine → chitin + H+ + UDP | cytoplasm | 2.4.1.16 | CHS3 or CHS2 or CHS1 | 16408321
NADH:ferricytochrome-b5 oxidoreductase | NADH + 2 Ferricytochrome b5 ⇌ H+ + NAD + 2 Ferrocytochrome b5 | endoplasmic reticulum membrane | 1.6.2.2 | CBR1 or PGA3 | -
NADH-cytochrome b5 reductase 1 (EC 1.6.2.2) (Microsomal cytochrome b reductase) (P35) | NADH + 2 Ferricytochrome b5 ⇌ H+ + NAD + 2 Ferrocytochrome b5 | mitochondrion | 1.6.2.2 | CBR1 or MCR1 or PGA3 | -

Genes: CHS3, CHS2, CHS1, GNA1, PCM1, QRI1, CBR1, PGA3, MCR1